Fatty acid degradation - Burkholderia sp. CCGE1001
KEGG pathway bug00071
Organism: Burkholderia sp. CCGE1001 (Prokaryotes > Bacteria > Betaproteobacteria > Burkholderia)
The steps and any description are KEGG's general ones. This genome's genes are matched to them by orthology.
Class: Metabolism > Lipid metabolism

beta-Oxidation (module M00087, complete in this genome)
1) Palmitoyl-CoA => trans-Hexadec-2-enoyl-CoA. Palmitoyl-CoA + FAD <=> trans-Hexadec-2-enoyl-CoA + FADH2 (R01279, EC 1.3.8.7, 1.3.99.-). Catalysed by acyl-CoA dehydrogenase: BC1001_1108, BC1001_1918; acyl-CoA dehydrogenase: BC1001_1426.
2) trans-Hexadec-2-enoyl-CoA <=> (S)-3-Hydroxyhexadecanoyl-CoA. (S)-3-Hydroxyhexadecanoyl-CoA <=> trans-Hexadec-2-enoyl-CoA + H2O (R04738, EC 4.2.1.17). Catalysed by enoyl-CoA hydratase: BC1001_3124.
3) (S)-3-Hydroxyhexadecanoyl-CoA <=> 3-Oxopalmitoyl-CoA. (S)-3-Hydroxyhexadecanoyl-CoA + NAD+ <=> 3-Oxopalmitoyl-CoA + NADH + H+ (R04737, EC 1.1.1.35). Catalysed by 3-hydroxyacyl-CoA dehydrogenase: BC1001_0376, BC1001_1687, BC1001_2403, BC1001_5941.
4) 3-Oxopalmitoyl-CoA <=> Tetradecanoyl-CoA + Acetyl-CoA. Tetradecanoyl-CoA + Acetyl-CoA <=> CoA + 3-Oxopalmitoyl-CoA (R03991, EC 2.3.1.16). Catalysed by acetyl-CoA acyltransferase: BC1001_0377, BC1001_1686.
5) Tetradecanoyl-CoA => trans-Tetradec-2-enoyl-CoA. Tetradecanoyl-CoA + FAD <=> trans-Tetradec-2-enoyl-CoA + FADH2 (R03990, EC 1.3.8.7, 1.3.99.-). Catalysed by acyl-CoA dehydrogenase: BC1001_1108, BC1001_1918; acyl-CoA dehydrogenase: BC1001_1426.
6) trans-Tetradec-2-enoyl-CoA <=> (S)-3-Hydroxytetradecanoyl-CoA. (S)-3-Hydroxytetradecanoyl-CoA <=> trans-Tetradec-2-enoyl-CoA + H2O (R04740, EC 4.2.1.17). Catalysed by enoyl-CoA hydratase: BC1001_3124.
7) (S)-3-Hydroxytetradecanoyl-CoA <=> 3-Oxotetradecanoyl-CoA. (S)-3-Hydroxytetradecanoyl-CoA + NAD+ <=> 3-Oxotetradecanoyl-CoA + NADH (R04739, EC 1.1.1.35). Catalysed by 3-hydroxyacyl-CoA dehydrogenase: BC1001_0376, BC1001_1687, BC1001_2403, BC1001_5941.
8) 3-Oxotetradecanoyl-CoA <=> Lauroyl-CoA + Acetyl-CoA. Lauroyl-CoA + Acetyl-CoA <=> CoA + 3-Oxotetradecanoyl-CoA (R03858, EC 2.3.1.16). Catalysed by acetyl-CoA acyltransferase: BC1001_0377, BC1001_1686.
9) Lauroyl-CoA => 2-trans-Dodecenoyl-CoA. Lauroyl-CoA + FAD <=> 2-trans-Dodecenoyl-CoA + FADH2 (R03857, EC 1.3.8.7, 1.3.99.-). Catalysed by acyl-CoA dehydrogenase: BC1001_1108, BC1001_1918; acyl-CoA dehydrogenase: BC1001_1426.
10) 2-trans-Dodecenoyl-CoA <=> (S)-3-Hydroxydodecanoyl-CoA. (S)-3-Hydroxydodecanoyl-CoA <=> 2-trans-Dodecenoyl-CoA + H2O (R04170, EC 4.2.1.17). Catalysed by enoyl-CoA hydratase: BC1001_3124.
11) (S)-3-Hydroxydodecanoyl-CoA <=> 3-Oxododecanoyl-CoA. (S)-3-Hydroxydodecanoyl-CoA + NAD+ <=> 3-Oxododecanoyl-CoA + NADH + H+ (R04741, EC 1.1.1.35). Catalysed by 3-hydroxyacyl-CoA dehydrogenase: BC1001_0376, BC1001_1687, BC1001_2403, BC1001_5941.
12) 3-Oxododecanoyl-CoA <=> Decanoyl-CoA + Acetyl-CoA. Decanoyl-CoA + Acetyl-CoA <=> CoA + 3-Oxododecanoyl-CoA (R04742, EC 2.3.1.16). Catalysed by acetyl-CoA acyltransferase: BC1001_0377, BC1001_1686.
13) Decanoyl-CoA => trans-Dec-2-enoyl-CoA. Decanoyl-CoA + FAD <=> trans-Dec-2-enoyl-CoA + FADH2 (R04754, EC 1.3.8.7, 1.3.99.-). Catalysed by acyl-CoA dehydrogenase: BC1001_1108, BC1001_1918; acyl-CoA dehydrogenase: BC1001_1426.
14) trans-Dec-2-enoyl-CoA <=> (S)-Hydroxydecanoyl-CoA. (S)-Hydroxydecanoyl-CoA <=> trans-Dec-2-enoyl-CoA + H2O (R04744, EC 4.2.1.17). Catalysed by enoyl-CoA hydratase: BC1001_3124.
15) (S)-Hydroxydecanoyl-CoA <=> 3-Oxodecanoyl-CoA. (S)-Hydroxydecanoyl-CoA + NAD+ <=> 3-Oxodecanoyl-CoA + NADH + H+ (R04743, EC 1.1.1.35). Catalysed by 3-hydroxyacyl-CoA dehydrogenase: BC1001_0376, BC1001_1687, BC1001_2403, BC1001_5941.
16) 3-Oxodecanoyl-CoA <=> Octanoyl-CoA + Acetyl-CoA. Octanoyl-CoA + Acetyl-CoA <=> CoA + 3-Oxodecanoyl-CoA (R03778, EC 2.3.1.16). Catalysed by acetyl-CoA acyltransferase: BC1001_0377, BC1001_1686.
17) Octanoyl-CoA => trans-Oct-2-enoyl-CoA. Octanoyl-CoA + FAD <=> trans-Oct-2-enoyl-CoA + FADH2 (R03777, EC 1.3.8.7, 1.3.99.-). Catalysed by acyl-CoA dehydrogenase: BC1001_1108, BC1001_1918; acyl-CoA dehydrogenase: BC1001_1426.
18) trans-Oct-2-enoyl-CoA <=> (S)-3-Hydroxyoctanoyl-CoA. (S)-3-Hydroxyoctanoyl-CoA <=> trans-Oct-2-enoyl-CoA + H2O (R04746, EC 4.2.1.17). Catalysed by enoyl-CoA hydratase: BC1001_3124.
19) (S)-3-Hydroxyoctanoyl-CoA <=> 3-Oxooctanoyl-CoA. (S)-3-Hydroxyoctanoyl-CoA + NAD+ <=> 3-Oxooctanoyl-CoA + NADH + H+ (R04745, EC 1.1.1.35). Catalysed by 3-hydroxyacyl-CoA dehydrogenase: BC1001_0376, BC1001_1687, BC1001_2403, BC1001_5941.
20) 3-Oxooctanoyl-CoA <=> Hexanoyl-CoA + Acetyl-CoA. Hexanoyl-CoA + Acetyl-CoA <=> CoA + 3-Oxooctanoyl-CoA (R04747, EC 2.3.1.16). Catalysed by acetyl-CoA acyltransferase: BC1001_0377, BC1001_1686.
21) Hexanoyl-CoA => trans-Hex-2-enoyl-CoA. Hexanoyl-CoA + FAD <=> trans-Hex-2-enoyl-CoA + FADH2 (R04751, EC 1.3.8.1, 1.3.8.7, 1.3.99.-). Catalysed by butyryl-CoA dehydrogenase: BC1001_0189; acyl-CoA dehydrogenase: BC1001_1108, BC1001_1918; acyl-CoA dehydrogenase: BC1001_1426.
22) trans-Hex-2-enoyl-CoA <=> (S)-Hydroxyhexanoyl-CoA. (S)-Hydroxyhexanoyl-CoA <=> trans-Hex-2-enoyl-CoA + H2O (R04749, EC 4.2.1.17). Catalysed by enoyl-CoA hydratase: BC1001_3124.
23) (S)-Hydroxyhexanoyl-CoA <=> 3-Oxohexanoyl-CoA. (S)-Hydroxyhexanoyl-CoA + NAD+ <=> 3-Oxohexanoyl-CoA + NADH + H+ (R04748, EC 1.1.1.35). Catalysed by 3-hydroxyacyl-CoA dehydrogenase: BC1001_0376, BC1001_1687, BC1001_2403, BC1001_5941.
24) 3-Oxohexanoyl-CoA <=> Butanoyl-CoA + Acetyl-CoA. Acetyl-CoA + Butanoyl-CoA <=> CoA + 3-Oxohexanoyl-CoA (R01177, EC 2.3.1.16, 2.3.1.9). Catalysed by acetyl-CoA C-acetyltransferase: BC1001_0191, BC1001_1423, BC1001_1741, BC1001_1791, BC1001_1686; acetyl-CoA acyltransferase: BC1001_0377, BC1001_1686.
25) Butanoyl-CoA => Crotonoyl-CoA. Butanoyl-CoA + FAD <=> FADH2 + Crotonoyl-CoA (R01175, EC 1.3.8.1, 1.3.8.7, 1.3.99.-). Catalysed by butyryl-CoA dehydrogenase: BC1001_0189; acyl-CoA dehydrogenase: BC1001_1108, BC1001_1918; acyl-CoA dehydrogenase: BC1001_1426.
26) Crotonoyl-CoA <=> (S)-3-Hydroxybutanoyl-CoA. (S)-3-Hydroxybutanoyl-CoA <=> Crotonoyl-CoA + H2O (R03026, EC 4.2.1.17). Catalysed by enoyl-CoA hydratase: BC1001_3124.
27) (S)-3-Hydroxybutanoyl-CoA <=> Acetoacetyl-CoA. (S)-3-Hydroxybutanoyl-CoA + NAD+ <=> Acetoacetyl-CoA + NADH + H+ (R01975, EC 1.1.1.35). Catalysed by 3-hydroxyacyl-CoA dehydrogenase: BC1001_0376, BC1001_1687, BC1001_2403, BC1001_5941.
28) Acetoacetyl-CoA <=> Acetyl-CoA. 2 Acetyl-CoA <=> CoA + Acetoacetyl-CoA (R00238, EC 2.3.1.16, 2.3.1.9). Catalysed by acetyl-CoA C-acetyltransferase: BC1001_0191, BC1001_1423, BC1001_1741, BC1001_1791, BC1001_1686; acetyl-CoA acyltransferase: BC1001_0377, BC1001_1686.

Further reactions
Hexadecanoic acid <=> Palmitoyl-CoA. ATP + Hexadecanoic acid + CoA <=> AMP + Palmitoyl-CoA + Diphosphate (R01280, EC 6.2.1.3). Catalysed by long-chain-fatty-acid---CoA ligase: BC1001_1314, BC1001_1422, BC1001_2860, BC1001_3121.
Glutaryl-CoA => Crotonoyl-CoA. Glutaryl-CoA + FAD <=> FADH2 + Crotonoyl-CoA + CO2 (R02487, EC 1.3.8.6). Catalysed by glutaryl-CoA dehydrogenase: BC1001_0486.
Primary alcohol <=> Aldehyde. Primary alcohol + NAD+ <=> Aldehyde + NADH + H+ (R00623, EC 1.1.1.1). Catalysed by S-(hydroxymethyl)glutathione dehydrogenase / alcohol dehydrogenase: BC1001_2901, flhA (BC1001_PA6253); alcohol dehydrogenase, propanol-preferring: BC1001_4057, BC1001_5006.
Aldehyde <=> Fatty acid. Aldehyde + NAD+ + H2O <=> Fatty acid + NADH + H+ (R00631, EC 1.2.1.3). Catalysed by aldehyde dehydrogenase (NAD+): BC1001_0591, BC1001_0859, BC1001_1469, BC1001_4649, BC1001_5143, BC1001_5191, BC1001_5245.
Oxidized rubredoxin => Reduced rubredoxin. 2 Reduced rubredoxin + NAD+ + H+ <=> 2 Oxidized rubredoxin + NADH (R02000, EC 1.18.1.3). Catalysed by 3-phenylpropionate/trans-cinnamate dioxygenase ferredoxin reductase component: BC1001_4036, BC1001_4724.

Modules complete in this genome
beta-Oxidation, acyl-CoA synthesis (M00086)
beta-Oxidation (M00087)
